Aminoacyl-tRNA biosynthesis in Yarrowia lipolytica
Subsystem of v4.1.2 (Halion1/dFBA-Y.lipo), a genome-scale metabolic model of Yarrowia lipolytica. It holds 36 reactions and 35 genes.

- ATP + L-alanine + tRNA(Ala) => AMP + diphosphate + Ala-tRNA(Ala) in the cytoplasm. alanyl-tRNA synthetase (EC 6.1.1.7), encoded by YALI0B04180g. PMID 7761427. Reaction included due to bidirectional BLAST with S. cerevisiae gene, added by getModelFromHomology
- 4-guanidinobutanamide + H2O => 4-guanidinobutanoic acid + ammonium in the cytoplasm. amidase (EC 6.3.5.7), encoded by YALI0F23441g. Reaction included due to orthology and bidirectional BLAST with S. cerevisiae gene, added by getModelFromHomology
- ATP + L-arginine + tRNA(Arg) => AMP + Arg-tRNA(Arg) + diphosphate in the cytoplasm. arginyl-tRNA synthetase (EC 6.1.1.19), encoded by YALI0E17985g. Reaction included due to orthology and bidirectional BLAST with S. cerevisiae gene, added by getModelFromHomology
- ATP + L-arginine + tRNA(Arg), mitchondrial => AMP + Arg-tRNA(Arg) + diphosphate in the mitochondrion. arginyl-tRNA synthetase (EC 6.1.1.19), encoded by YALI0E17985g. Reaction included due to orthology and bidirectional BLAST with S. cerevisiae gene, added by getModelFromHomology
- ATP + L-asparagine + tRNA(Asn) => AMP + Asn-tRNA(Asn) + diphosphate in the cytoplasm. Asparaginyl-tRNA synthetase (EC 6.1.1.22), encoded by YALI0E05005g. PMID 9605503. Reaction included due to orthology and bidirectional BLAST with S. cerevisiae gene, added by getModelFromHomology
- ATP + L-asparagine + tRNA(Asn), mitchondrial => AMP + diphosphate + Asn-tRNA(Asn) in the mitochondrion. asparaginyl-tRNA synthetase, miotchondrial (EC 6.1.1.22), encoded by YALI0E04939g. PMID 9605503. Reaction included due to bidirectional BLAST with S. cerevisiae gene, added by getModelFromHomology
- ATP + L-aspartate + tRNA(Asp) => AMP + Asp-tRNA(Asp) + diphosphate in the cytoplasm. Aspartyl-tRNA synthetase (EC 6.1.1.12), encoded by YALI0D22264g. PMID 3902099. Reaction included due to orthology and bidirectional BLAST with S. cerevisiae gene, added by getModelFromHomology
- ATP + L-aspartate + tRNA(Asp), mitchondrial => AMP + Asp-tRNA(Asp) + diphosphate in the mitochondrion. Aspartyl-tRNA synthetase (EC 6.1.1.12), encoded by YALI0F26433g. PMID 2668951. Reaction included due to orthology and bidirectional BLAST with S. cerevisiae gene, added by getModelFromHomology
- ATP + L-cysteine + tRNA(Cys) => AMP + Cys-tRNA(Cys) + diphosphate in the cytoplasm. cysteinyl-tRNA synthetase (EC 6.1.1.16), encoded by YALI0D15268g. PMID 9523015. Reaction included due to orthology and bidirectional BLAST with S. cerevisiae gene, added by getModelFromHomology
- ATP + L-glutamine + tRNA(Gln) => AMP + diphosphate + Gln-tRNA(Gln) in the cytoplasm. glutaminyl-tRNA synthetase (EC 6.1.1.18), encoded by YALI0C03674g. PMID 2991203. Reaction included due to orthology and bidirectional BLAST with S. cerevisiae gene, added by getModelFromHomology
- ATP + L-glutamate + tRNA(Glu) => AMP + diphosphate + Glu-tRNA(Glu) in the cytoplasm. glutamyl-tRNA synthetase (EC 6.1.1.17), encoded by YALI0E28468g. Reaction included due to orthology and bidirectional BLAST with S. cerevisiae gene, added by getModelFromHomology
- ATP + L-glutamate + tRNA(Glu), mitchondrial => AMP + diphosphate + Glu-tRNA(Glu) in the mitochondrion. glutamyl-tRNA synthetase (EC 6.1.1.17), encoded by YALI0E17919g. PMID 7607232. Reaction included due to orthology and bidirectional BLAST with S. cerevisiae gene, added by getModelFromHomology
- ATP + L-glycine + tRNA(Gly) => AMP + diphosphate + Gly-tRNA(Gly) in the cytoplasm. glycyl-tRNA synthetase (EC 6.1.1.14), encoded by YALI0E14597g. PMID 10874035. Reaction included due to bidirectional BLAST with S. cerevisiae gene, added by getModelFromHomology
- ATP + L-histidine + tRNA(His) => AMP + diphosphate + His-tRNA(His) in the cytoplasm. histidyl-tRNA synthetase (EC 6.1.1.21), encoded by YALI0E13123g. PMID 1459448. Reaction included due to orthology and bidirectional BLAST with S. cerevisiae gene, added by getModelFromHomology
- ATP + L-histidine + tRNA(His), mitchondrial => AMP + diphosphate + His-tRNA(His) in the mitochondrion. histidyl-tRNA synthetase (EC 6.1.1.21), encoded by YALI0E13123g. PMID 1459448. Reaction included due to orthology and bidirectional BLAST with S. cerevisiae gene, added by getModelFromHomology
- ATP + L-isoleucine + tRNA(Ile) => AMP + diphosphate + Ile-tRNA(Ile) in the cytoplasm. isoleucyl-tRNA synthetase (EC 6.1.1.5), encoded by YALI0A00264g. PMID 7619074. Reaction included due to orthology and bidirectional BLAST with S. cerevisiae gene, added by getModelFromHomology
- ATP + L-isoleucine + tRNA(Ile), mitchondrial => AMP + diphosphate + Ile-tRNA(Ile) in the mitochondrion. isoleucyl-tRNA synthetase (EC 6.1.1.5), encoded by YALI0C10780g. PMID 7607232. Reaction included due to orthology and bidirectional BLAST with S. cerevisiae gene, added by getModelFromHomology
- ATP + L-leucine + tRNA(Leu) => AMP + diphosphate + Leu-tRNA(Leu) in the cytoplasm. leucyl-tRNA synthetase (EC 6.1.1.4), encoded by YALI0E24607g. PMID 9742237. Reaction included due to orthology and bidirectional BLAST with S. cerevisiae gene, added by getModelFromHomology
- ATP + L-leucine + tRNA(Leu), mitchondrial => AMP + diphosphate + Leu-tRNA(Leu) in the mitochondrion. leucyl-tRNA synthetase (EC 6.1.1.4), encoded by YALI0F02299g. PMID 1990003. Reaction included due to orthology and bidirectional BLAST with S. cerevisiae gene, added by getModelFromHomology
- ATP + L-lysine + tRNA(Lys) => AMP + diphosphate + Lys-tRNA(Lys) in the cytoplasm. lysyl-tRNA synthetase (EC 6.1.1.6), encoded by YALI0F16291g. PMID 2903861. Reaction included due to orthology and bidirectional BLAST with S. cerevisiae gene, added by getModelFromHomology
- ATP + L-lysine + tRNA(Lys), mitchondrial => AMP + diphosphate + Lys-tRNA(Lys) in the mitochondrion. lysyl-tRNA synthetase (EC 6.1.1.6), encoded by YALI0D23639g. PMID 2016746. Reaction included due to orthology with S. cerevisiae gene, added by getModelFromHomology
- ATP + L-methionine + tRNA(Met) => AMP + diphosphate + Met-tRNA(Met) in the cytoplasm. methionyl-tRNA synthetase (EC 6.1.1.10), encoded by YALI0F29843g. PMID 6304034. Reaction included due to orthology and bidirectional BLAST with S. cerevisiae gene, added by getModelFromHomology
- ATP + L-methionine + tRNA(Met), mitchondrial => AMP + diphosphate + Met-tRNA(Met) in the mitochondrion. methionyl-tRNA synthetase (EC 6.1.1.10), encoded by YALI0D03619g. PMID 2645139. Reaction included due to orthology and bidirectional BLAST with S. cerevisiae gene, added by getModelFromHomology
- 10-formyl-THF + Met-tRNA(Met) => fMet-tRNA(fMet) + H+ + THF in the mitochondrion. methionyl-tRNA formyltransferase (EC 2.1.2.9), encoded by YALI0F06820g. Reaction included due to orthology with S. cerevisiae gene, added by getModelFromHomology
- ATP + L-phenylalanine + tRNA(Phe) => AMP + diphosphate + Phe-tRNA(Phe) in the cytoplasm. phenylalanyl-tRNA synthetase (EC 6.1.1.20), encoded by YALI0D16643g and YALI0E22979g. PMID 3049607. Reaction included due to bidirectional BLAST with S. cerevisiae gene, added by getModelFromHomology
- ATP + L-phenylalanine + tRNA(Phe), mitchondrial => AMP + diphosphate + Phe-tRNA(Phe) in the mitochondrion. phenylalanyl-tRNA synthetase (EC 6.1.1.20), encoded by YALI0C18535g. PMID 3029120. Reaction included due to orthology and bidirectional BLAST with S. cerevisiae gene, added by getModelFromHomology
- ATP + L-proline + tRNA(Pro) => AMP + diphosphate + H+ + Pro-tRNA(Pro) in the cytoplasm. prolyl-tRNA synthetase (EC 6.1.1.15), encoded by YALI0E05027g. Reaction included due to orthology and bidirectional BLAST with S. cerevisiae gene, added by getModelFromHomology
- ATP + L-serine + tRNA(Ser) => AMP + diphosphate + Ser-tRNA(Ser) in the cytoplasm. seryl-tRNA synthetase (EC 6.1.1.11), encoded by YALI0B05918g or YALI0F02629g. PMID 3031581. Reaction included due to orthology and bidirectional BLAST with S. cerevisiae gene, added by getModelFromHomology
- ATP + L-threonine + tRNA(Thr) => AMP + diphosphate + Thr-tRNA(Thr) in the cytoplasm. threonyl-tRNA synthetase (EC 6.1.1.3), encoded by YALI0A09427g or YALI0F11231g. PMID 2995918.
- ATP + L-threonine + tRNA(Thr), mitchondrial => AMP + diphosphate + Thr-tRNA(Thr) in the mitochondrion. threonyl-tRNA synthetase (EC 6.1.1.3), encoded by YALI0A09427g or YALI0F11231g. PMID 2999113.
- ATP + L-tryptophan + tRNA(Trp) => AMP + diphosphate + Trp-tRNA(Trp) in the cytoplasm. tryptophanyl-tRNA synthetase (EC 6.1.1.2), encoded by YALI0B08943g. PMID 9046085. Reaction included due to orthology and bidirectional BLAST with S. cerevisiae gene, added by getModelFromHomology
- ATP + L-tryptophan + tRNA(Trp), mitchondrial => AMP + diphosphate + Trp-tRNA(Trp) in the mitochondrion. tryptophanyl-tRNA synthetase (EC 6.1.1.2), encoded by YALI0C18425g. PMID 2999114. Reaction included due to orthology and bidirectional BLAST with S. cerevisiae gene, added by getModelFromHomology
- ATP + L-tyrosine + tRNA(Tyr) => AMP + diphosphate + Tyr-tRNA(Tyr) in the cytoplasm. tyrosyl-tRNA synthetase (EC 6.1.1.1), encoded by YALI0C15224g. PMID 8509419. Reaction included due to orthology and bidirectional BLAST with S. cerevisiae gene, added by getModelFromHomology
- ATP + L-tyrosine + tRNA(Tyr), mitchondrial => AMP + diphosphate + Tyr-tRNA(Tyr) in the mitochondrion. tyrosyl-tRNA synthetase (EC 6.1.1.1), encoded by YALI0E29139g. PMID 3315228. Reaction included due to orthology with S. cerevisiae gene, added by getModelFromHomology
- ATP + L-valine + tRNA(Val) => AMP + diphosphate + Val-tRNA(Val) in the cytoplasm. valyl-tRNA synthetase (EC 6.1.1.9), encoded by YALI0F20218g. PMID 3294828. Reaction included due to orthology and bidirectional BLAST with S. cerevisiae gene, added by getModelFromHomology
- ATP + L-valine + tRNA(Val), mitchondrial => AMP + diphosphate + Val-tRNA(Val) in the mitochondrion. valyl-tRNA synthetase (EC 6.1.1.9), encoded by YALI0F20218g. PMID 3294828. Reaction included due to orthology and bidirectional BLAST with S. cerevisiae gene, added by getModelFromHomology